Glycolysis / Gluconeogenesis in Metamycoplasma hominis ATCC 27545
Subsystem of 1267000.5 (emmamglass/PATHGENN), a genome-scale metabolic model of Metamycoplasma hominis ATCC 27545. It holds 14 reactions and 13 genes.
The model file names no subsystems; reactions are grouped by the subsystem or pathway that their identifiers have in BiGG, VMH, KEGG or MetaCyc, so a group may be only a fragment of its pathway.
Identifiers like mhyv:MHSN_01570 are KEGG genes, often of other species, which seem to stand in for this genome's matching genes.

- Glucose-1-phosphate ⇌ D-glucose-6-phosphate in the cytosol. Phosphoglucomutase (EC 5.4.2.2, 5.4.2.5), encoded by mhyv:MHSN_01570.
- D-glucose-6-phosphate ⇌ beta-D-Glucose 6-phosphate in the cytosol. Glucose-6-Phosphate Isomerase (EC 5.1.3.15, 5.3.1.9), encoded by mhom:MLBD4_02115.
- beta-D-Glucose 6-phosphate ⇌ D-fructose-6-phosphate in the cytosol. Glucose-6-Phosphate Isomerase (EC 5.3.1.9), encoded by mhom:MLBD4_02115.
- 3-Phosphoglycerate ⇌ 2-Phospho-D-glycerate in the cytosol. 2-Phospho-D-glycerate 2,3-phosphomutase (EC 5.4.2.1, 5.4.2.11, 5.4.2.12), encoded by mhom:MLBD4_02245.
- 2-Phospho-D-glycerate ⇌ Phosphoenolpyruvate + H2O in the cytosol. 14-3-2-protein (EC 4.2.1.11), encoded by mho:MHO_0890.
- ADP + Phosphoenolpyruvate + H+ ⇌ ATP + Pyruvate in the cytosol. ATP:pyruvate 2-O-phosphotransferase (EC 2.7.1.40), encoded by mhom:MLBD4_02460.
- L-Lactate + NAD ⇌ Pyruvate + NADH + H+ in the cytosol. (S)-Lactate:NAD+ oxidoreductase (EC 1.1.1.27), encoded by mhom:MLBD4_02110.
- 1,6-di-O-phosphonato-beta-D-fructofuranose ⇌ Glycerone-phosphate + Glyceraldehyde3-phosphate in the cytosol. 1,6-Diphosphofructose aldolase (EC 4.1.2.13), encoded by mhn:MHP168_014 or mhom:MLBD4_00340.
- Glyceraldehyde3-phosphate ⇌ Glycerone-phosphate in the cytosol. Triosephosphate Isomerase (EC 5.3.1.1), encoded by mhom:MLBD4_01395.
- NAD + Phosphate + Glyceraldehyde3-phosphate ⇌ NADH + H+ + 1,3-Bisphospho-D-glycerate in the cytosol. 3-phosphoglyceraldehyde dehydrogenase (EC 1.2.1.12, 1.2.1.59), encoded by mhom:MLBD4_02985.
- ATP + 3-Phosphoglycerate ⇌ 1,3-Bisphospho-D-glycerate + ADP in the cytosol. 3-PGK (EC 2.7.2.3), encoded by mhom:MLBD4_00245.
- H2O + Glucose-1-phosphate → Phosphate + ALPHA-D-GLUCOSE in the cytosol. Alpha-D-Glucose-1-Phosphate Phosphohydrolase (EC 3.1.3.10), encoded by mhom:MLBD4_02980.
- Protein N-pros-phosphohistidine + ALPHA-D-GLUCOSE ⇌ Protein histidine + 6-O-phosphonato-alpha-D-glucopyranose in the cytosol. Protein-N(pai)-phosphohistidine:sugar N(pai)-phosphotransferase (EC 2.7.1.69), encoded by mhj:MHJ_0591.
- 6-O-phosphonato-alpha-D-glucopyranose ⇌ 6-O-phosphonato-beta-D-fructofuranose in the cytosol. RXN-6182 (EC 5.3.1.9), encoded by mhom:MLBD4_02115.

Genes: mhyv:MHSN_01570, mhom:MLBD4_02245, mhom:MLBD4_02115, mhom:MLBD4_01395, mhn:MHP168_014, mhom:MLBD4_00340, mho:MHO_0890, mhom:MLBD4_00245, mhj:MHJ_0591, mhom:MLBD4_02110, mhom:MLBD4_02980, mhom:MLBD4_02985, mhom:MLBD4_02460